Pantothenate and CoA biosynthesis in Candidatus Gastranaerophilales sp1 (metagenomic species pangenome msp_0455)
Subsystem of Gut microbiome atlas model msp_0455, a genome-scale metabolic model of Candidatus Gastranaerophilales sp1 (metagenomic species pangenome msp_0455). It holds 13 reactions.
The model file names no subsystems; reactions are grouped by the subsystem or pathway that their identifiers have in BiGG, VMH, KEGG or MetaCyc, so a group may be only a fragment of its pathway.

1. 2-Acetolactate pyruvate-lyase (carboxylating), EC 2.2.1.6, 4.1.3.18
   2 Pyruvate + H+ → CO2 + ALCTT  (cytosol)

2. 2,3-Dihydroxy-3-methylbutanoate:NADP+ oxidoreductase (isomerizing), EC 1.1.1.86
   NADPH + H+ + ALCTT → NADP + 2,3-Dihydroxy-isovalerate  (cytosol)

3. 2,3-Dihydroxy-3-methylbutanoate hydro-lyase, EC 4.2.1.9
   2,3-Dihydroxy-isovalerate → H2O + 3-Methyl-2-oxobutanoate  (cytosol)

4. 5,10-Methylenetetrahydrofolate:3-methyl-2-oxobutanoate, EC 2.1.2.11
   H2O + 3-Methyl-2-oxobutanoate + 5-10-Methylenetetrahydrofolate ⇌ Tetrahydrofolate + 2-Dehydropantoate  (cytosol)

5. (R)-Pantoate:NADP+ 2-oxidoreductase, EC 1.1.1.169
   NADPH + H+ + 2-Dehydropantoate → NADP + Pantoate  (cytosol)

6. ATP:pantothenate 4'-phosphotransferase, EC 2.7.1.33, 2.7.1.34
   ATP + Pantetheine → ADP + Phosphopantetheine  (cytosol)

7. ATP:pantetheine-4'-phosphate adenylyltransferase, EC 2.7.7.3
   ATP + Phosphopantetheine ⇌ PPi + Dephospho-CoA  (cytosol)

8. ATP:dephospho-CoA 3'-phosphotransferase, EC 2.7.1.24
   ATP + Dephospho-CoA → ADP + CoA  (cytosol)

9. ATP:pantothenate 4'-phosphotransferase, EC 2.7.1.33
   ATP + N-Pantothenoylcysteine ⇌ ADP + (R)-4'-Phosphopantothenoyl-L-cysteine  (cytosol)

10. N-[(R)-4'-Phosphopantothenoyl]-L-cysteine carboxy-lyase, EC 4.1.1.36
   H+ + (R)-4'-Phosphopantothenoyl-L-cysteine → CO2 + Phosphopantetheine  (cytosol)

11. CoA:apo-[acyl-carrier-protein] pantetheinephosphotransferase, EC 2.7.8.7
   CoA + apo-ACP → Adenosine 3-5-bisphosphate + ACP  (cytosol)

12. ATP:pantothenate 4'-phosphotransferase, EC 2.7.1.33
   ATP + PAN → ADP + 4-phosphopantothenate  (cytosol)

13. phosphopantothenate-cysteine ligase, EC 6.3.2.5
   CTP + L-Cysteine + 4-phosphopantothenate → PPi + CMP + (R)-4'-Phosphopantothenoyl-L-cysteine  (cytosol)